Carotenoid biosynthesis - Mycobacterium tuberculosis variant bovis BCG Tokyo 172
KEGG pathway mbt00906
Organism: Mycobacterium tuberculosis variant bovis BCG Tokyo 172 (Prokaryotes > Bacteria > Actinomycetota > Mycobacterium)
Genes are placed on KEGG's reference pathway by orthology. The organism may not use every step.
Class: Metabolism > Metabolism of terpenoids and polyketides

Reactions
Geranylgeranyl diphosphate => Prephytoene diphosphate. 2 Geranylgeranyl diphosphate <=> Diphosphate + Prephytoene diphosphate (R02065, EC 2.5.1.32). Catalysed by 15-cis-phytoene synthase: phyA (JTY_3467).
Prephytoene diphosphate => 15-cis-Phytoene. Prephytoene diphosphate <=> Diphosphate + 15-cis-Phytoene (R04218, EC 2.5.1.32). Catalysed by 15-cis-phytoene synthase: phyA.
Prephytoene diphosphate => 15-cis-Phytoene. Prephytoene diphosphate <=> all-trans-Phytoene + Diphosphate (R07270, EC 2.5.1.32). Catalysed by 15-cis-phytoene synthase: phyA.
